Fatty acid synthesis in Limosilactobacillus mucosae
Subsystem of Limosilactobacillus_mucosae_MAG_02_testmultiplegenomes (TheMEMOLab/SalmonMicrobialGenomeAtlas_SMGA), a genome-scale metabolic model of Limosilactobacillus mucosae. It holds 67 reactions and 8 genes.

- 10-methyl-3-hydroxy-dodecanoyl-ACP => 10-methyl-trans-dodec-2-enoyl-ACP + H2O in the cytosol. 10-methyl-3-hydroxy-dodecanoyl-ACP hydro-lyase, encoded by Limosilactobacillus_mucosae_MAG_02__testmultiplegenomes.RAST.CDS.1177 or Limosilactobacillus_mucosae_MAG_02__testmultiplegenomes.RAST.CDS.1169.
- 10-methyl-trans-dodec-2-enoyl-ACP + H+ + NADH => 10-methyl-dodecanoyl-ACP + NAD+ in the cytosol. 10-methyl-trans-dodec-2-enoyl-ACPNAD+ oxidoreductase (A-specific), encoded by Limosilactobacillus_mucosae_MAG_02__testmultiplegenomes.RAST.CDS.1165.
- 11-methyl-3-hydroxy-dodecanoyl-ACP => 11-methyl-trans-dodec-2-enoyl-ACP + H2O in the cytosol. 11-methyl-3-hydroxy-dodecanoyl-ACP hydro-lyase, encoded by Limosilactobacillus_mucosae_MAG_02__testmultiplegenomes.RAST.CDS.1177 or Limosilactobacillus_mucosae_MAG_02__testmultiplegenomes.RAST.CDS.1169.
- 11-methyl-trans-dodec-2-enoyl-ACP + H+ + NADH => 11-methyl-dodecanoyl-ACP + NAD+ in the cytosol. 11-methyl-trans-dodec-2-enoyl-ACPNAD+ oxidoreductase (A-specific), encoded by Limosilactobacillus_mucosae_MAG_02__testmultiplegenomes.RAST.CDS.1165.
- (R)-3-hydroxy-cis-dodec-5-enoyl-[acyl-carrier protein] => H2O + trans-3-cis-5-dodecenoyl-[acyl-carrier protein] in the cytosol. 3-hydroxyacyl-[acyl-carrier-protein] dehydratase (n-C12:1) (EC 4.2.1.61), encoded by Limosilactobacillus_mucosae_MAG_02__testmultiplegenomes.RAST.CDS.1177 or Limosilactobacillus_mucosae_MAG_02__testmultiplegenomes.RAST.CDS.1169.
- (R)-3-hydroxy-cis-myristol-7-eoyl-[acyl-carrier protein] => H2O + trans-3-cis-7-myristoleoyl-[acyl-carrier protein] in the cytosol. 3-hydroxyacyl-[acyl-carrier-protein] dehydratase (n-C14:1) (EC 4.2.1.61), encoded by Limosilactobacillus_mucosae_MAG_02__testmultiplegenomes.RAST.CDS.1169 or Limosilactobacillus_mucosae_MAG_02__testmultiplegenomes.RAST.CDS.1177.
- 14-methyl-3-hydroxy-hexa-decanoyl-ACP => 14-methyl-trans-hexa-dec-2-enoyl-ACP + H2O in the cytosol. 14-methyl-3-hydroxy-hexa-decanoyl-ACP hydro-lyase, encoded by Limosilactobacillus_mucosae_MAG_02__testmultiplegenomes.RAST.CDS.1177 or Limosilactobacillus_mucosae_MAG_02__testmultiplegenomes.RAST.CDS.1169.
- 14-methyl-trans-hexa-dec-2-enoyl-ACP + H+ + NADH => 14-methyl-hexa-decanoyl-ACP + NAD+ in the cytosol. 14-methyl-trans-hexa-dec-2-enoyl-ACPNAD+ oxidoreductase (A-specific), encoded by Limosilactobacillus_mucosae_MAG_02__testmultiplegenomes.RAST.CDS.1165.
- 15-methyl-3-hydroxy-hexa-decanoyl-ACP => 15-methyl-trans-hexa-dec-2-enoyl-ACP + H2O in the cytosol. 15-methyl-3-hydroxy-hexa-decanoyl-ACP hydro-lyase, encoded by Limosilactobacillus_mucosae_MAG_02__testmultiplegenomes.RAST.CDS.1169 or Limosilactobacillus_mucosae_MAG_02__testmultiplegenomes.RAST.CDS.1177.
- 15-methyl-trans-hexa-dec-2-enoyl-ACP + H+ + NADH => 15-methyl-hexa-decanoyl-ACP + NAD+ in the cytosol. 15-methyl-trans-hexa-dec-2-enoyl-ACPNAD+ oxidoreductase (A-specific), encoded by Limosilactobacillus_mucosae_MAG_02__testmultiplegenomes.RAST.CDS.1165.
- 4-methyl-3-hydroxy-hexanoyl-ACP => 4-methyl-trans-hex-2-enoyl-ACP + H2O in the cytosol. 4-methyl-3-hydroxy-hexanoyl-ACP hydro-lyase, encoded by Limosilactobacillus_mucosae_MAG_02__testmultiplegenomes.RAST.CDS.1169 or Limosilactobacillus_mucosae_MAG_02__testmultiplegenomes.RAST.CDS.1177.
- 4-methyl-trans-hex-2-enoyl-ACP + H+ + NADH => 4-methyl-hexanoyl-ACP + NAD+ in the cytosol. 4-methyl-trans-hex-2-enoyl-ACPNAD+ oxidoreductase (A-specific), encoded by Limosilactobacillus_mucosae_MAG_02__testmultiplegenomes.RAST.CDS.1165.
- 5-methyl-3-hydroxy-hexanoyl-ACP => 5-methyl-trans-hex-2-enoyl-ACP + H2O in the cytosol. 5-methyl-3-hydroxy-hexanoyl-ACP hydro-lyase, encoded by Limosilactobacillus_mucosae_MAG_02__testmultiplegenomes.RAST.CDS.1177 or Limosilactobacillus_mucosae_MAG_02__testmultiplegenomes.RAST.CDS.1169.
- 5-methyl-trans-hex-2-enoyl-ACP + H+ + NADH => 5-methyl-hexanoyl-ACP + NAD+ in the cytosol. 5-methyl-trans-hex-2-enoyl-ACPNAD+ oxidoreductase (A-specific), encoded by Limosilactobacillus_mucosae_MAG_02__testmultiplegenomes.RAST.CDS.1165.
- 7-methyl-3-hydroxy-octanoyl-ACP => 7-methyl-trans-oct-2-enoyl-ACP + H2O in the cytosol. 7-methyl-3-hydroxy-octanoyl-ACP hydro-lyase, encoded by Limosilactobacillus_mucosae_MAG_02__testmultiplegenomes.RAST.CDS.1177 or Limosilactobacillus_mucosae_MAG_02__testmultiplegenomes.RAST.CDS.1169.
- 7-methyl-trans-oct-2-enoyl-ACP + H+ + NADH => 7-methyl-octanoyl-ACP + NAD+ in the cytosol. 7-methyl-trans-oct-2-enoyl-ACPNAD+ oxidoreductase (A-specific), encoded by Limosilactobacillus_mucosae_MAG_02__testmultiplegenomes.RAST.CDS.1165.
- 10-methyl-trans-undec-2-enoyl-ACP + H+ + NADH => 10-methyl-undecanoyl-ACP + NAD+ in the cytosol. 10-methyl-trans-undec-2-enoyl-ACPNAD+ oxidoreductase (A-specific), encoded by Limosilactobacillus_mucosae_MAG_02__testmultiplegenomes.RAST.CDS.1165.
- 12-methyl-trans-tridec-2-enoyl-ACP + H+ + NADH => 12-methyl-tridecanoyl-ACP + NAD+ in the cytosol. 12-methyl-trans-tridec-2-enoyl-ACPNAD+ oxidoreductase (A-specific), encoded by Limosilactobacillus_mucosae_MAG_02__testmultiplegenomes.RAST.CDS.1165.
- 12-methyl-trans-tetra-dec-2-enoyl-ACP + H+ + NADH => 12-methyl-tetra-decanoyl-ACP + NAD+ in the cytosol. 12-methyl-trans-tetra-dec-2-enoyl-ACPNAD+ oxidoreductase (A-specific), encoded by Limosilactobacillus_mucosae_MAG_02__testmultiplegenomes.RAST.CDS.1165.
- 13-methyl-trans-tetra-dec-2-enoyl-ACP + H+ + NADH => 13-methyl-tetra-decanoyl-ACP + NAD+ in the cytosol. 13-methyl-trans-tetra-dec-2-enoyl-ACPNAD+ oxidoreductase (A-specific), encoded by Limosilactobacillus_mucosae_MAG_02__testmultiplegenomes.RAST.CDS.1165.
- 14-methyl-trans-pentadec-2-enoyl-ACP + H+ + NADH => 14-methyl-pentadecanoyl-ACP + NAD+ in the cytosol. 14-methyl-trans-pentadec-2-enoyl-ACPNAD+ oxidoreductase (A-specific), encoded by Limosilactobacillus_mucosae_MAG_02__testmultiplegenomes.RAST.CDS.1165.
- 4-methyl-trans-pent-2-enoyl-ACP + H+ + NADH => 4-methyl-pentanoyl-ACP + NAD+ in the cytosol. 4-methyl-trans-pent-2-enoyl-ACPNAD+ oxidoreductase (A-specific), encoded by Limosilactobacillus_mucosae_MAG_02__testmultiplegenomes.RAST.CDS.1165.
- 6-methyl-trans-hept-2-enoyl-ACP + H+ + NADH => 6-methyl-heptanoyl-ACP + NAD+ in the cytosol. 6-methyl-trans-hept-2-enoyl-ACPNAD+ oxidoreductase (A-specific), encoded by Limosilactobacillus_mucosae_MAG_02__testmultiplegenomes.RAST.CDS.1165.
- 6-methyl-trans-oct-2-enoyl-ACP + H+ + NADH => 6-methyl-octanoyl-ACP + NAD+ in the cytosol. 6-methyl-trans-oct-2-enoyl-ACPNAD+ oxidoreductase (A-specific), encoded by Limosilactobacillus_mucosae_MAG_02__testmultiplegenomes.RAST.CDS.1165.
- 8-methyl-trans-dec-2-enoyl-ACP + H+ + NADH => 8-methyl-decanoyl-ACP + NAD+ in the cytosol. 8-methyl-trans-dec-2-enoyl-ACPNAD+ oxidoreductase (A-specific), encoded by Limosilactobacillus_mucosae_MAG_02__testmultiplegenomes.RAST.CDS.1165.
- 8-methyl-trans-non-2-enoyl-ACP + H+ + NADH => 8-methyl-nonanoyl-ACP + NAD+ in the cytosol. 8-methyl-trans-non-2-enoyl-ACPNAD+ oxidoreductase (A-specific), encoded by Limosilactobacillus_mucosae_MAG_02__testmultiplegenomes.RAST.CDS.1165.
- 9-methyl-trans-dec-2-enoyl-ACP + H+ + NADH => 9-methyl-decanoyl-ACP + NAD+ in the cytosol. 9-methyl-trans-dec-2-enoyl-ACPNAD+ oxidoreductase (A-specific), encoded by Limosilactobacillus_mucosae_MAG_02__testmultiplegenomes.RAST.CDS.1165.
- Acetoacetyl-CoA + H+ + NADH <=> (S)-3-hydroxybutanoyl-CoA(4-) + NAD+ in the cytosol. 3-hydroxyacyl-CoA dehydrogenase (acetoacetyl-CoA) (EC 1.1.1.35), encoded by Limosilactobacillus_mucosae_MAG_02__testmultiplegenomes.RAST.CDS.141.
- 3-Oxohexanoyl-CoA + H+ + NADH <=> (S)-3-Hydroxyhexanoyl-CoA + NAD+ in the cytosol. 3-hydroxyacyl-CoA dehydrogenase (3-oxohexanoyl-CoA) (EC 1.1.1.211, 1.1.1.35), encoded by Limosilactobacillus_mucosae_MAG_02__testmultiplegenomes.RAST.CDS.141.
- (2S,3S)-3-hydroxy-2-methylbutanoyl-CoA(4-) + NAD+ <=> 2-methylacetoacetyl-CoA(4-) + H+ + NADH in the cytosol. 3-hydroxyacyl-CoA dehydrogenase (2-Methylacetoacetyl-CoA) (EC 1.1.1.178, 1.1.1.35), encoded by Limosilactobacillus_mucosae_MAG_02__testmultiplegenomes.RAST.CDS.141.
- (3S)-3-Hydroxyadipyl-CoA + NAD+ => H+ + NADH + 3-Oxoadipyl-CoA in the cytosol. 3-hydroxyadipyl-CoA dehydrogenase (NADH) (EC 1.1.1.157, 1.1.1.35), encoded by Limosilactobacillus_mucosae_MAG_02__testmultiplegenomes.RAST.CDS.141.
- Acetyl-ACP + H+ + Malonyl-[acyl-carrier protein] => acyl carrier protein + Acetoacetyl-ACP + CO2 in the cytosol. beta-ketoacyl-ACP synthase (EC 2.3.1.-, 2.3.1.179, 2.3.1.180), encoded by Limosilactobacillus_mucosae_MAG_02__testmultiplegenomes.RAST.CDS.1171.
- acyl carrier protein + ATP + tetradecenoate (n-C14:1) => AMP + Diphosphate + cis-tetradec-7-enoyl-[acyl-carrier protein] (n-C14:1) in the cytosol. acyl-[acyl-carrier-protein] synthetase  (n-C14:1) (EC 6.2.1.20), encoded by Limosilactobacillus_mucosae_MAG_02__testmultiplegenomes.RAST.CDS.1269 or Limosilactobacillus_mucosae_MAG_02__testmultiplegenomes.RAST.CDS.1174.
- acyl carrier protein + ATP + Hexadecenoate (n-C16:1) => AMP + cis-hexadec-9-enoyl-[acyl-carrier protein] (n-C16:1) + Diphosphate in the cytosol. acyl-[acyl-carrier-protein] synthetase  (n-C16:1), encoded by Limosilactobacillus_mucosae_MAG_02__testmultiplegenomes.RAST.CDS.1269 or Limosilactobacillus_mucosae_MAG_02__testmultiplegenomes.RAST.CDS.1174.
- acyl carrier protein + ATP + laurate => AMP + Dodecanoyl-ACP (n-C12:0ACP) + Diphosphate in the cytosol. acyl-[acyl-carrier-protein] synthetase  (n-C12:0) (EC 6.2.1.), encoded by Limosilactobacillus_mucosae_MAG_02__testmultiplegenomes.RAST.CDS.1269 or Limosilactobacillus_mucosae_MAG_02__testmultiplegenomes.RAST.CDS.1174.
- Dodecanoyl-ACP (n-C12:0ACP) + H+ + Malonyl-[acyl-carrier protein] => 3-Oxotetradecanoyl-[acyl-carrier protein] + acyl carrier protein + CO2 in the cytosol. 3-oxoacyl-[acyl-carrier-protein] synthase (n-C14:0) (EC 2.3.1.86), encoded by Limosilactobacillus_mucosae_MAG_02__testmultiplegenomes.RAST.CDS.1171.
- 3-Oxotetradecanoyl-[acyl-carrier protein] + H+ + NADPH <=> (R)-3-Hydroxytetradecanoyl-[acyl-carrier protein] + NADP+ in the cytosol. 3-oxoacyl-[acyl-carrier-protein] reductase (n-C14:0) (EC 1.1.1.100, 2.3.1.-, 2.3.1.85), encoded by Limosilactobacillus_mucosae_MAG_02__testmultiplegenomes.RAST.CDS.1172.
- (R)-3-Hydroxytetradecanoyl-[acyl-carrier protein] => H2O + trans-Tetradec-2-enoyl-[acyl-carrier protein] in the cytosol. 3-hydroxyacyl-[acyl-carrier-protein] dehydratase (n-C14:0) (EC 2.3.1.-, 2.3.1.85, 2.3.1.86), no gene assigned.
- H+ + NADH + trans-Tetradec-2-enoyl-[acyl-carrier protein] => Myristoyl-ACP (n-C14:0ACP) + NAD+ in the cytosol. enoyl-[acyl-carrier-protein] reductase (NADH) (n-C14:0) (EC 2.3.1.-), encoded by Limosilactobacillus_mucosae_MAG_02__testmultiplegenomes.RAST.CDS.1165.
- H+ + Malonyl-[acyl-carrier protein] + Myristoyl-ACP (n-C14:0ACP) => 3-Oxohexadecanoyl-[acyl-carrier protein] + acyl carrier protein + CO2 in the cytosol. 3-oxoacyl-[acyl-carrier-protein] synthase (n-C16:0) (EC 2.3.1.86), encoded by Limosilactobacillus_mucosae_MAG_02__testmultiplegenomes.RAST.CDS.1171.
- 3-Oxohexadecanoyl-[acyl-carrier protein] + H+ + NADPH <=> R-3-hydroxypalmitoyl-[acyl-carrier protein] + NADP+ in the cytosol. 3-oxoacyl-[acyl-carrier-protein] reductase (n-C16:0) (EC 1.1.1.100, 2.3.1.-, 2.3.1.85), encoded by Limosilactobacillus_mucosae_MAG_02__testmultiplegenomes.RAST.CDS.1172.
- R-3-hydroxypalmitoyl-[acyl-carrier protein] => H2O + trans-Hexadec-2-enoyl-[acyl-carrier protein] in the cytosol. 3-hydroxyacyl-[acyl-carrier-protein] dehydratase (n-C16:0) (EC 2.3.1.-, 2.3.1.85, 2.3.1.86), encoded by Limosilactobacillus_mucosae_MAG_02__testmultiplegenomes.RAST.CDS.1169 or Limosilactobacillus_mucosae_MAG_02__testmultiplegenomes.RAST.CDS.1177.
- H+ + NADH + trans-Hexadec-2-enoyl-[acyl-carrier protein] => NAD+ + Palmitoyl-ACP (n-C16:0ACP) in the cytosol. enoyl-[acyl-carrier-protein] reductase (NADH) (n-C16:0) (EC 1.3.1.9), encoded by Limosilactobacillus_mucosae_MAG_02__testmultiplegenomes.RAST.CDS.1165.
- H+ + Malonyl-[acyl-carrier protein] + Palmitoyl-ACP (n-C16:0ACP) => 3-Oxooctadecanoyl-[acyl-carrier protein] + acyl carrier protein + CO2 in the cytosol. 3-oxoacyl-[acyl-carrier-protein] synthase (n-C18:0) (EC 2.3.1.41), encoded by Limosilactobacillus_mucosae_MAG_02__testmultiplegenomes.RAST.CDS.1171.
- 3-Oxooctadecanoyl-[acyl-carrier protein] + H+ + NADPH <=> (R)-3-Hydroxyoctadecanoyl-[acyl-carrier protein] + NADP+ in the cytosol. 3-oxoacyl-[acyl-carrier-protein] reductase (n-C18:0) (EC 1.1.1.100), encoded by Limosilactobacillus_mucosae_MAG_02__testmultiplegenomes.RAST.CDS.1172.
- (R)-3-Hydroxyoctadecanoyl-[acyl-carrier protein] => H2O + trans-octadec-2-enoyl-[acyl-carrier protein] in the cytosol. 3-hydroxyacyl-[acyl-carrier-protein] dehydratase (n-C18:0) (EC 2.3.1.-, 4.2.1.-, 4.2.1.61), encoded by Limosilactobacillus_mucosae_MAG_02__testmultiplegenomes.RAST.CDS.1169 or Limosilactobacillus_mucosae_MAG_02__testmultiplegenomes.RAST.CDS.1177.
- H+ + NADH + trans-octadec-2-enoyl-[acyl-carrier protein] => NAD+ + Octadecanoyl-ACP (n-C18:0ACP) in the cytosol. enoyl-[acyl-carrier-protein] reductase (NADH) (n-C18:0) (EC 1.3.1.9), encoded by Limosilactobacillus_mucosae_MAG_02__testmultiplegenomes.RAST.CDS.1165.
- acyl carrier protein + ATP + Decanoate (n-C10:0) => AMP + Decanoyl-ACP (n-C10:0ACP) + Diphosphate in the cytosol. acyl-[acyl-carrier-protein] synthetase  (n-C10:0) (EC 6.2.1.20), encoded by Limosilactobacillus_mucosae_MAG_02__testmultiplegenomes.RAST.CDS.1269 or Limosilactobacillus_mucosae_MAG_02__testmultiplegenomes.RAST.CDS.1174.
- Decanoyl-ACP (n-C10:0ACP) + H+ + Malonyl-[acyl-carrier protein] => 3-Oxododecanoyl-[acyl-carrier protein] + acyl carrier protein + CO2 in the cytosol. 3-oxoacyl-[acyl-carrier-protein] synthase (n-C12:0) (EC 2.3.1.86), encoded by Limosilactobacillus_mucosae_MAG_02__testmultiplegenomes.RAST.CDS.1171.
- 3-Oxododecanoyl-[acyl-carrier protein] + H+ + NADPH <=> (R)-3-Hydroxydodecanoyl-[acyl-carrier protein] + NADP+ in the cytosol. 3-oxoacyl-[acyl-carrier-protein] reductase (n-C12:0) (EC 1.1.1.100, 2.3.1.-, 2.3.1.85), encoded by Limosilactobacillus_mucosae_MAG_02__testmultiplegenomes.RAST.CDS.1172.
- (R)-3-Hydroxydodecanoyl-[acyl-carrier protein] => H2O + trans-Dodec-2-enoyl-[acyl-carrier protein] in the cytosol. 3-hydroxyacyl-[acyl-carrier-protein] dehydratase (n-C12:0) (EC 2.3.1.-, 2.3.1.85, 2.3.1.86), encoded by Limosilactobacillus_mucosae_MAG_02__testmultiplegenomes.RAST.CDS.1177 or Limosilactobacillus_mucosae_MAG_02__testmultiplegenomes.RAST.CDS.1169.
- H+ + NADH + trans-Dodec-2-enoyl-[acyl-carrier protein] => Dodecanoyl-ACP (n-C12:0ACP) + NAD+ in the cytosol. enoyl-[acyl-carrier-protein] reductase (NADH) (n-C12:0) (EC 2.3.1.-), encoded by Limosilactobacillus_mucosae_MAG_02__testmultiplegenomes.RAST.CDS.1165.
- Acetoacetyl-ACP + H+ + NADPH <=> (3R)-3-Hydroxyacyl-[acyl-carrier protein] + NADP+ in the cytosol. 3-oxoacyl-[acyl-carrier-protein] reductase (n-C4:0) (EC 1.1.1.100), encoded by Limosilactobacillus_mucosae_MAG_02__testmultiplegenomes.RAST.CDS.1172.
- (3R)-3-Hydroxyacyl-[acyl-carrier protein] => But-2-enoyl-[acyl-carrier protein] + H2O in the cytosol. 3-hydroxyacyl-[acyl-carrier-protein] dehydratase (n-C4:0) (EC 4.2.1.58), encoded by Limosilactobacillus_mucosae_MAG_02__testmultiplegenomes.RAST.CDS.1177 or Limosilactobacillus_mucosae_MAG_02__testmultiplegenomes.RAST.CDS.1169.
- But-2-enoyl-[acyl-carrier protein] + H+ + NADH => Butyryl-ACP (n-C4:0ACP) + NAD+ in the cytosol. enoyl-[acyl-carrier-protein] reductase (NADH) (n-C4:0) (EC 2.3.1.-), encoded by Limosilactobacillus_mucosae_MAG_02__testmultiplegenomes.RAST.CDS.1165.
- Butyryl-ACP (n-C4:0ACP) + H+ + Malonyl-[acyl-carrier protein] => 3-Oxohexanoyl-[acyl-carrier protein] + acyl carrier protein + CO2 in the cytosol. 3-oxoacyl-[acyl-carrier-protein] synthase (n-C6:0) (EC 2.3.1.86), encoded by Limosilactobacillus_mucosae_MAG_02__testmultiplegenomes.RAST.CDS.1171.
- 3-Oxohexanoyl-[acyl-carrier protein] + H+ + NADPH <=> (R)-3-Hydroxyhexanoyl-[acyl-carrier protein] + NADP+ in the cytosol. 3-oxoacyl-[acyl-carrier-protein] reductase (n-C6:0) (EC 1.1.1.100, 2.3.1.-, 2.3.1.85), encoded by Limosilactobacillus_mucosae_MAG_02__testmultiplegenomes.RAST.CDS.1172.
- (R)-3-Hydroxyhexanoyl-[acyl-carrier protein] => H2O + trans-Hex-2-enoyl-[acyl-carrier protein] in the cytosol. 3-hydroxyacyl-[acyl-carrier-protein] dehydratase (n-C6:0) (EC 2.3.1.-, 2.3.1.85, 2.3.1.86), encoded by Limosilactobacillus_mucosae_MAG_02__testmultiplegenomes.RAST.CDS.1169 or Limosilactobacillus_mucosae_MAG_02__testmultiplegenomes.RAST.CDS.1177.
- H+ + NADH + trans-Hex-2-enoyl-[acyl-carrier protein] => Hexanoyl-ACP (n-C6:0ACP) + NAD+ in the cytosol. enoyl-[acyl-carrier-protein] reductase (NADH) (n-C6:0) (EC 2.3.1.-), encoded by Limosilactobacillus_mucosae_MAG_02__testmultiplegenomes.RAST.CDS.1165.
- H+ + Hexanoyl-ACP (n-C6:0ACP) + Malonyl-[acyl-carrier protein] => 3-Oxooctanoyl-[acyl-carrier protein] + acyl carrier protein + CO2 in the cytosol. 3-oxoacyl-[acyl-carrier-protein] synthase (n-C8:0) (EC 2.3.1.86), encoded by Limosilactobacillus_mucosae_MAG_02__testmultiplegenomes.RAST.CDS.1171.
- 3-Oxooctanoyl-[acyl-carrier protein] + H+ + NADPH <=> (R)-3-Hydroxyoctanoyl-[acyl-carrier protein] + NADP+ in the cytosol. 3-oxoacyl-[acyl-carrier-protein] reductase (n-C8:0) (EC 1.1.1.100, 2.3.1.-, 2.3.1.85), encoded by Limosilactobacillus_mucosae_MAG_02__testmultiplegenomes.RAST.CDS.1172.
- (R)-3-Hydroxyoctanoyl-[acyl-carrier protein] => H2O + trans-Oct-2-enoyl-[acyl-carrier protein] in the cytosol. 3-hydroxyacyl-[acyl-carrier-protein] dehydratase (n-C8:0) (EC 2.3.1.-, 2.3.1.85, 2.3.1.86), encoded by Limosilactobacillus_mucosae_MAG_02__testmultiplegenomes.RAST.CDS.1177 or Limosilactobacillus_mucosae_MAG_02__testmultiplegenomes.RAST.CDS.1169.
- H+ + NADH + trans-Oct-2-enoyl-[acyl-carrier protein] => NAD+ + Octanoyl-ACP (n-C8:0ACP) in the cytosol. enoyl-[acyl-carrier-protein] reductase (NADH) (n-C8:0) (EC 2.3.1.-), encoded by Limosilactobacillus_mucosae_MAG_02__testmultiplegenomes.RAST.CDS.1165.
- H+ + Malonyl-[acyl-carrier protein] + Octanoyl-ACP (n-C8:0ACP) => 3-Oxodecanoyl-[acyl-carrier protein] + acyl carrier protein + CO2 in the cytosol. 3-oxoacyl-[acyl-carrier-protein] synthase (n-C10:0) (EC 2.3.1.86), encoded by Limosilactobacillus_mucosae_MAG_02__testmultiplegenomes.RAST.CDS.1171.
- 3-Oxodecanoyl-[acyl-carrier protein] + H+ + NADPH <=> (R)-3-Hydroxydecanoyl-[acyl-carrier protein] + NADP+ in the cytosol. 3-oxoacyl-[acyl-carrier-protein] reductase (n-C10:0) (EC 1.1.1.100, 2.3.1.-, 2.3.1.85), encoded by Limosilactobacillus_mucosae_MAG_02__testmultiplegenomes.RAST.CDS.1172.
- (R)-3-Hydroxydecanoyl-[acyl-carrier protein] => H2O + trans-Dec-2-enoyl-[acyl-carrier protein] in the cytosol. 3-hydroxyacyl-[acyl-carrier-protein] dehydratase (n-C10:0) (EC 2.3.1.-, 2.3.1.85, 2.3.1.86), no gene assigned.
- H+ + NADH + trans-Dec-2-enoyl-[acyl-carrier protein] => Decanoyl-ACP (n-C10:0ACP) + NAD+ in the cytosol. enoyl-[acyl-carrier-protein] reductase (NADH) (n-C10:0) (EC 2.3.1.-), encoded by Limosilactobacillus_mucosae_MAG_02__testmultiplegenomes.RAST.CDS.1165.